Ubiquinone and other terpenoid-quinone biosynthesis in Methanoregula boonei (strain 6A8)
Subsystem of Path2Models BMID000000141248, a genome-scale metabolic model of Methanoregula boonei (strain 6A8). It holds 7 reactions and 9 genes.
The model assigns no subsystems; reactions are grouped by the KEGG pathway of their KEGG reaction, so a group may be only a fragment of its pathway. Arrows are two-way because the pipeline did not curate directions.

- H2O + NADP(+) + 2-Polyprenyl-6-hydroxyphenol ⇌ H(+) + dioxygen + 2-Polyprenylphenol + NADPH in the intracellular. 2-polyprenylphenol,NADPH:oxygen oxidoreductase (6-hydroxylating), encoded by MBOO_RS11515 [Mboo_2205]. KEGG R08768.
- H(+) + 4-Hydroxy-3-polyprenylbenzoate ⇌ CO(2) + 2-Polyprenylphenol in the intracellular. 4-hydroxy-3-polyprenylbenzoate carboxy-lyase (EC 4.1.1.-), encoded by MBOO_RS00620 [Mboo_0121]. KEGG R04985.
- H(+) + 4-hydroxy-3-octaprenylbenzoate ⇌ CO(2) + 2-octaprenylphenol in the intracellular. 3-octaprenyl-4-hydroxybenzoate carboxy-lyase (EC 4.1.1.-), encoded by MBOO_RS00620 [Mboo_0121] or MetaCyc_GH2T_122_MONOMER or MetaCyc_GH2T_123_MONOMER. KEGG R04986.
- 3-(all-trans-octaprenyl)benzene-1,2-diol + H2O + NADP(+) ⇌ H(+) + 2-octaprenylphenol + dioxygen + NADPH in the intracellular. R04987 (EC 1.14.13.-), encoded by MBOO_RS11515 [Mboo_2205]. KEGG R04987.
- 2-oxoglutarate + L-tyrosine zwitterion ⇌ 3-(4-hydroxyphenyl)pyruvate + L-glutamate in the intracellular. L-tyrosine:2-oxoglutarate aminotransferase (EC 2.6.1.1, 2.6.1.5, 2.6.1.57, 2.6.1.9), encoded by MBOO_RS00280 [Mboo_0056] or MBOO_RS06260 [Mboo_1200] or hisC [Mboo_2137] or MetaCyc_GH2T_468_MONOMER. KEGG R00734.
- H(+) + diphosphate(3-) + 4-Hydroxy-3-polyprenylbenzoate ⇌ 4-hydroxybenzoate + all-trans-Polyprenyl diphosphate in the intracellular. Polyisopentenylpyrolinate:4-hydroxybenzoate nonaprenyltransferase (EC 2.5.1.-, 2.5.1.39), encoded by MBOO_RS09600 [Mboo_1843]. KEGG R05000.
- 4-hydroxybenzoate + all-trans-Octaprenyl diphosphate ⇌ diphosphate(3-) + 4-hydroxy-3-octaprenylbenzoate in the intracellular. all-trans-octaprenyl-diphosphate:4-hydroxybenzoate 3-octaprenyltransferase (EC 2.5.1.-, 2.5.1.39), encoded by MBOO_RS09600 [Mboo_1843]. KEGG R05615.

Genes: MBOO_RS11515, MBOO_RS00620, MetaCyc_GH2T_122_MONOMER, MetaCyc_GH2T_123_MONOMER, MBOO_RS09600, MBOO_RS00280, MBOO_RS06260, hisC, MetaCyc_GH2T_468_MONOMER